bin_134 (David-Lee86/min-com-choc): palmitate biosynthesis I (type I fatty acid synthase)
Organism: an organism or community that the file does not name
31 reactions and 4 genes.

1. RXN66-614
   an acetoacetyl-[acp domain within a fatty acid synthase] + NADPH + H+ -> a (3R)-3-hydroxybutanoyl-[acp domain within a fatty acid synthase] + NADP+  (cytosol)
   Genes: (bin_134_contig436_4860_5273_+) or (bin_134_contig459_495_782_-) or (bin_134_contig436_3933_4277_+) or (bin_134_contig436_4279_4935_+)

2. RXN66-616
   a (3R)-3-hydroxybutanoyl-[acp domain within a fatty acid synthase] -> a (2E)-but-2-enoyl-[acp domain within a fatty acid synthase] + H2O  (cytosol)
   Genes: (bin_134_contig436_4860_5273_+) or (bin_134_contig459_495_782_-) or (bin_134_contig436_3933_4277_+) or (bin_134_contig436_4279_4935_+)

3. RXN66-617
   a (2E)-but-2-enoyl-[acp domain within a fatty acid synthase] + NADPH + H+ -> a butanoyl-[acp domain within a fatty acid synthase] + NADP+  (cytosol)
   Genes: (bin_134_contig436_4860_5273_+) or (bin_134_contig459_495_782_-) or (bin_134_contig436_3933_4277_+) or (bin_134_contig436_4279_4935_+)

4. RXN66-618
   a butanoyl-[acp domain within a fatty acid synthase] + malonyl-CoA + H+ -> a 3-oxohexanoyl-[acp domain within a fatty acid synthase] + CO2 + CoA  (cytosol)
   Genes: (bin_134_contig436_4860_5273_+) or (bin_134_contig459_495_782_-) or (bin_134_contig436_3933_4277_+) or (bin_134_contig436_4279_4935_+)

5. RXN66-619
   a 3-oxohexanoyl-[acp domain within a fatty acid synthase] + NADPH + H+ -> a (3R)-3-hydroxyhexanoyl-[acp domain within a fatty acid synthase] + NADP+  (cytosol)
   Genes: (bin_134_contig436_4860_5273_+) or (bin_134_contig459_495_782_-) or (bin_134_contig436_3933_4277_+) or (bin_134_contig436_4279_4935_+)

6. RXN66-620
   a (3R)-3-hydroxyhexanoyl-[acp domain within a fatty acid synthase] -> a (2E)-hex-2-enoyl-[acp domain within a fatty acid synthase] + H2O  (cytosol)
   Genes: (bin_134_contig436_4860_5273_+) or (bin_134_contig459_495_782_-) or (bin_134_contig436_3933_4277_+) or (bin_134_contig436_4279_4935_+)

7. RXN66-621
   a (2E)-hex-2-enoyl-[acp domain within a fatty acid synthase] + NADPH + H+ -> a hexanoyl-[acp domain within a fatty acid synthase] + NADP+  (cytosol)
   Genes: (bin_134_contig436_4860_5273_+) or (bin_134_contig459_495_782_-) or (bin_134_contig436_3933_4277_+) or (bin_134_contig436_4279_4935_+)

8. RXN66-622
   a hexanoyl-[acp domain within a fatty acid synthase] + malonyl-CoA + H+ -> a 3-oxooctanoyl-[acp domain within a fatty acid synthase] + CO2 + CoA  (cytosol)
   Genes: (bin_134_contig436_4860_5273_+) or (bin_134_contig459_495_782_-) or (bin_134_contig436_3933_4277_+) or (bin_134_contig436_4279_4935_+)

9. RXN66-623
   a 3-oxooctanoyl-[acp domain within a fatty acid synthase] + NADPH + H+ -> a (3R)-3-hydroxyoctanoyl-[acp domain within a fatty acid synthase] + NADP+  (cytosol)
   Genes: (bin_134_contig436_4860_5273_+) or (bin_134_contig459_495_782_-) or (bin_134_contig436_3933_4277_+) or (bin_134_contig436_4279_4935_+)

10. RXN66-624
   a (3R)-3-hydroxyoctanoyl-[acp domain within a fatty acid synthase] -> a (2E)-oct-2-enoyl-[acp domain within a fatty acid synthase] + H2O  (cytosol)
   Genes: (bin_134_contig436_4860_5273_+) or (bin_134_contig459_495_782_-) or (bin_134_contig436_3933_4277_+) or (bin_134_contig436_4279_4935_+)

11. RXN66-625
   a (2E)-oct-2-enoyl-[acp domain within a fatty acid synthase] + NADPH + H+ -> an octanoyl-[acp domain within a fatty acid synthase] + NADP+  (cytosol)
   Genes: (bin_134_contig436_4860_5273_+) or (bin_134_contig459_495_782_-) or (bin_134_contig436_3933_4277_+) or (bin_134_contig436_4279_4935_+)

12. fatty acid synthase (RXN66-626)
   an octanoyl-[acp domain within a fatty acid synthase] + malonyl-CoA + H+ -> a 3-oxodecanoyl-[acp domain within a fatty acid synthase] + CO2 + CoA  (cytosol)
   Genes: (bin_134_contig436_4860_5273_+) or (bin_134_contig459_495_782_-) or (bin_134_contig436_3933_4277_+) or (bin_134_contig436_4279_4935_+)

13. RXN66-627
   a 3-oxodecanoyl-[acp domain within a fatty acid synthase] + NADPH + H+ -> a (3R)-3-hydroxydecanoyl-[acp domain within a fatty acid synthase] + NADP+  (cytosol)
   Genes: (bin_134_contig436_4860_5273_+) or (bin_134_contig459_495_782_-) or (bin_134_contig436_3933_4277_+) or (bin_134_contig436_4279_4935_+)

14. RXN66-628
   a (3R)-3-hydroxydecanoyl-[acp domain within a fatty acid synthase] -> a (2E)-dec-2-enoyl-[acp domain within a fatty acid synthase] + H2O  (cytosol)
   Genes: (bin_134_contig436_4860_5273_+) or (bin_134_contig459_495_782_-) or (bin_134_contig436_3933_4277_+) or (bin_134_contig436_4279_4935_+)

15. fatty acid synthase (RXN66-629)
   a (2E)-dec-2-enoyl-[acp domain within a fatty acid synthase] + NADPH + H+ -> a decanoyl-[acp domain within a fatty acid synthase] + NADP+  (cytosol)
   Genes: (bin_134_contig436_4860_5273_+) or (bin_134_contig459_495_782_-) or (bin_134_contig436_3933_4277_+) or (bin_134_contig436_4279_4935_+)

16. RXN66-630
   a decanoyl-[acp domain within a fatty acid synthase] + malonyl-CoA + H+ -> a 3-oxododecanoyl-[acp domain within a fatty acid synthase] + CO2 + CoA  (cytosol)
   Genes: (bin_134_contig436_4860_5273_+) or (bin_134_contig459_495_782_-) or (bin_134_contig436_3933_4277_+) or (bin_134_contig436_4279_4935_+)

17. RXN66-631
   a 3-oxododecanoyl-[acp domain within a fatty acid synthase] + NADPH + H+ -> a (3R)-3-hydroxydodecanoyl-[acp domain within a fatty acid synthase] + NADP+  (cytosol)
   Genes: (bin_134_contig436_4860_5273_+) or (bin_134_contig459_495_782_-) or (bin_134_contig436_3933_4277_+) or (bin_134_contig436_4279_4935_+)

18. RXN66-632
   a (3R)-3-hydroxydodecanoyl-[acp domain within a fatty acid synthase] -> a (2E)-dodec-2-enoyl-[acp domain within a fatty acid synthase] + H2O  (cytosol)
   Genes: (bin_134_contig436_4860_5273_+) or (bin_134_contig459_495_782_-) or (bin_134_contig436_3933_4277_+) or (bin_134_contig436_4279_4935_+)

19. RXN66-633
   a (2E)-dodec-2-enoyl-[acp domain within a fatty acid synthase] + NADPH + H+ -> a dodecanoyl-[acp domain within a fatty acid synthase] + NADP+  (cytosol)
   Genes: (bin_134_contig436_4860_5273_+) or (bin_134_contig459_495_782_-) or (bin_134_contig436_3933_4277_+) or (bin_134_contig436_4279_4935_+)

20. RXN-21717
   a dodecanoyl-[acp domain within a fatty acid synthase] + CoA -> lauroyl-CoA + a holo-[acyl carrier protein] domain within a fatty acid synthase  (cytosol)

21. RXN66-635
   a dodecanoyl-[acp domain within a fatty acid synthase] + malonyl-CoA + H+ -> a 3-oxotetradecanoyl-[acp domain within a fatty acid synthase] + CO2 + CoA  (cytosol)
   Genes: (bin_134_contig436_4860_5273_+) or (bin_134_contig459_495_782_-) or (bin_134_contig436_3933_4277_+) or (bin_134_contig436_4279_4935_+)

22. RXN66-636
   a 3-oxotetradecanoyl-[acp domain within a fatty acid synthase] + NADPH + H+ -> a (3R)-3-hydroxytetradecanoyl-[acp domain within a fatty acid synthase] + NADP+  (cytosol)
   Genes: (bin_134_contig436_4860_5273_+) or (bin_134_contig459_495_782_-) or (bin_134_contig436_3933_4277_+) or (bin_134_contig436_4279_4935_+)

23. RXN66-637
   a (3R)-3-hydroxytetradecanoyl-[acp domain within a fatty acid synthase] -> a (2E)-tetradec-2-enoyl-[acp domain within a fatty acid synthase] + H2O  (cytosol)
   Genes: (bin_134_contig436_4860_5273_+) or (bin_134_contig459_495_782_-) or (bin_134_contig436_3933_4277_+) or (bin_134_contig436_4279_4935_+)

24. RXN66-638
   a (2E)-tetradec-2-enoyl-[acp domain within a fatty acid synthase] + NADPH + H+ -> a myristoyl-[acp domain within a fatty acid synthase] + NADP+  (cytosol)
   Genes: (bin_134_contig436_4860_5273_+) or (bin_134_contig459_495_782_-) or (bin_134_contig436_3933_4277_+) or (bin_134_contig436_4279_4935_+)

25. RXN66-639
   a myristoyl-[acp domain within a fatty acid synthase] + malonyl-CoA + H+ -> a 3-oxohexadecanoyl-[acp domain within a fatty acid synthase] + CO2 + CoA  (cytosol)
   Genes: (bin_134_contig436_4860_5273_+) or (bin_134_contig459_495_782_-) or (bin_134_contig436_3933_4277_+) or (bin_134_contig436_4279_4935_+)

26. RXN66-640
   a 3-oxohexadecanoyl-[acp domain within a fatty acid synthase] + NADPH + H+ -> a (3R)-3-hydroxyhexadecanoyl-[acp domain within a fatty acid synthase] + NADP+  (cytosol)
   Genes: (bin_134_contig436_4860_5273_+) or (bin_134_contig459_495_782_-) or (bin_134_contig436_3933_4277_+) or (bin_134_contig436_4279_4935_+)

27. RXN66-641
   a (3R)-3-hydroxyhexadecanoyl-[acp domain within a fatty acid synthase] -> a (2E)-hexadec-2-enoyl-[acp domain within a fatty acid synthase] + H2O  (cytosol)
   Genes: (bin_134_contig436_4860_5273_+) or (bin_134_contig459_495_782_-) or (bin_134_contig436_3933_4277_+) or (bin_134_contig436_4279_4935_+)

28. fatty acid synthase (RXN66-642)
   a (2E)-hexadec-2-enoyl-[acp domain within a fatty acid synthase] + NADPH + H+ -> a palmitoyl-[acp domain within a fatty acid synthase] + NADP+  (cytosol)
   Genes: (bin_134_contig436_4860_5273_+) or (bin_134_contig459_495_782_-) or (bin_134_contig436_3933_4277_+) or (bin_134_contig436_4279_4935_+)

29. RXN66-643
   a palmitoyl-[acp domain within a fatty acid synthase] + H2O -> palmitate + a holo-[acyl carrier protein] domain within a fatty acid synthase + H+  (cytosol)

30. RXN66-644
   a palmitoyl-[acp domain within a fatty acid synthase] + CoA -> palmitoyl-CoA + a holo-[acyl carrier protein] domain within a fatty acid synthase  (cytosol)

31. RXN66-634
   a dodecanoyl-[acp domain within a fatty acid synthase] + H2O -> a holo-[acyl carrier protein] domain within a fatty acid synthase + laurate + H+  (cytosol)

Genes: bin_134_contig436_4860_5273_+, bin_134_contig459_495_782_-, bin_134_contig436_3933_4277_+, bin_134_contig436_4279_4935_+